De Novo Triacylglycerol Biosynthesis TG(i-20:0/13:0/i-18:0) (SMP0107340, PW108381)

Organism: Rattus norvegicus
Category: Metabolic

Description
A triglyceride (TG, triacylglycerol, TAG, or triacylglyceride) is an ester derived from glycerol and three fatty acids. Triglycerides are the main constituents of body fat in humans and other animals, as well as vegetable fat. They are also present in the blood to enable the bidirectional transference of adipose fat and blood glucose from the liver, and are a major component of human skin oils (Wikipedia). De novo biosynthesis of triglycerides is also known as the phosphatidic acid pathway, and it is mainly associated with the liver and adipose tissue. All membrane-localized enzymes are coloured dark green in the image. First, dihydroxyacetone phosphate (or glycerone phosphate) from glycolysis is used by the cytosolic enzyme glycerol-3-phosphate dehydrogenase [NAD(+)] to synthesize sn-glycerol 3-phosphate. Second, the mitochondrial outer membrane enzyme glycerol-3-phosphate acyltransferase esterifies an acyl-group to the sn-1 position of sn-glycerol 3-phosphate to form 1-acyl-sn-glycerol 3-phosphate (lysophosphatidic acid or LPA). The next three steps are localized to the endoplasmic reticulum membrane. The enzyme 1-acyl-sn-glycerol-3-phosphate acyltransferase converts LPA into phosphatidic acid (1,2-diacyl-sn-glycerol 3-phosphate) by esterifying an acyl-group to the sn-2 position of the glycerol backbone. Next, magnesium-dependent phosphatidate phosphatase catalyzes the conversion of phosphatidic acid into diacylglycerol. Last, the enzyme diacylglycerol O-acyltransferase synthesizes triacylglycerol from diacylglycerol and a fatty acyl-CoA.

Proteins
Glycerol-3-phosphate dehydrogenase [NAD(+)] (Gpd1l, D3ZAP9); Glycerol-3-phosphate acyltransferase 2, mitochondrial (Gpat2, D3ZI76); 1-acylglycerol-3-phosphate O-acyltransferase 1; Lipin 2; Diacylglycerol O-acyltransferase 1 (Dgat1, Q9ERM3)

Metabolites
Coenzyme A; DG(i-20:0/13:0/0:0); Dihydroxyacetone phosphate; Glycerol 3-phosphate; Hydrogen Ion; Isoeicosanoyl-CoA; Isooctadecanoyl-CoA; LPA(i-20:0/0:0); NAD; NADH; PA(i-20:0/13:0); Phosphate; TG(i-20:0/13:0/i-18:0); Tridecanoyl-CoA; Water

Steps
1. NADH + Dihydroxyacetone phosphate + Hydrogen Ion => NAD + Glycerol 3-phosphate; enzyme: Glycerol-3-phosphate dehydrogenase [NAD(+)], cytoplasmic (Gpd1l)
2. Isoeicosanoyl-CoA + Glycerol 3-phosphate => Coenzyme A + LPA(i-20:0/0:0); enzyme: Glycerol-3-phosphate acyltransferase 2, mitochondrial (Gpat2)
3. Transport: LPA(i-20:0/0:0) [Mitochondrial Outer Membrane] => LPA(i-20:0/0:0) [Endoplasmic Reticulum Membrane]
4. LPA(i-20:0/0:0) + Tridecanoyl-CoA => Coenzyme A + PA(i-20:0/13:0); enzyme: 1-acylglycerol-3-phosphate O-acyltransferase 1
5. Water + PA(i-20:0/13:0) => DG(i-20:0/13:0/0:0) + Phosphate; enzyme: Lipin 2
6. Isooctadecanoyl-CoA + DG(i-20:0/13:0/0:0) => Coenzyme A + TG(i-20:0/13:0/i-18:0); enzyme: Diacylglycerol O-acyltransferase (Dgat1)

Linked pathways
Glycolysis via Dihydroxyacetone phosphate